One subsystem of AGORA2 Enterococcus faecalis B2867, a genome-scale metabolic model of Enterococcus faecalis B2867, version 2.01: 14 reactions and 7 genes.

reaction | equation | compartment | EC | gene rule | PMID
(S)-2-methylbutanoyl-CoA:enzyme N6-(dihydrolipoyl)lysine S-(2-methylbutanoyl)transferase | 2-methylbutanoyl-CoA(4-) + dihydrolipoamide ⇌ S-(2-Methylbutanoyl)-dihydrolipoamide + CoA | cytosol | 2.3.1.168 | SOS_RS10100 | -
3-methylbutanoyl-CoA:enzyme N6-(dihydrolipoyl)lysine | dihydrolipoamide + Isovaleryl-CoA ⇌ S-(2-Methylbutanoyl)-dihydrolipoamide + CoA | cytosol | 2.3.1.168 | SOS_RS10100 | -
LPAMMBT2 | 2-Methyl-1-hydroxybutyl-TPP + lipoamide ⇌ S-(2-Methylbutanoyl)-dihydrolipoamide + Thiamine diphosphate | cytosol | 1.2.4.4 | SOS_RS10110 and SOS_RS10105 | -
Branched-chain alpha-keto acid dehydrogenase, E1 component, beta subunit (EC 1.2.4.4) | 3-methyl-2-oxobutanoate + H+ + Thiamine diphosphate → 2-Methyl-1-hydroxypropyl-TPP + CO2 | cytosol | 1.2.4.4 | SOS_RS10105 and SOS_RS10110 | -
LPAMMPT | 2-Methyl-1-hydroxypropyl-TPP + lipoamide ⇌ S-(2-Methylpropanoyl)-dihydrolipoamide + Thiamine diphosphate | cytosol | 1.2.4.4 | SOS_RS10105 and SOS_RS10110 | -
2-methylpropanoyl-coa[c]:enzyme N6-(dihydrolipoyl)lysine | dihydrolipoamide + isobutyryl-CoA(4-) ⇌ S-(2-Methylpropanoyl)-dihydrolipoamide + CoA | cytosol | 2.3.1.168 | SOS_RS10100 | -
3 methyl 2 oxopentanoate decarboxylase | 3-methyl-2-oxopentanoate + H+ + Thiamine diphosphate → 2-Methyl-1-hydroxybutyl-TPP + CO2 | cytosol | 1.2.4.4 | SOS_RS10105 and SOS_RS10110 | -
4-methyl-2-oxopentanoate decarboxylase | 4-methyl-2-oxopentanoate + H+ + Thiamine diphosphate → 3-Methyl-1-hydroxybutyl-TPP + CO2 | cytosol | 1.2.4.4 | SOS_RS10105 and SOS_RS10110 | -
LPAMMBT | 3-Methyl-1-hydroxybutyl-TPP + lipoamide ⇌ S-(3-Methylbutanoyl)-dihydrolipoamide + Thiamine diphosphate | cytosol | 1.2.4.4 | SOS_RS10105 and SOS_RS10110 | -
pyruvatethiamin diphosphate acetaldehydetransferase | H+ + Pyruvate + Thiamine diphosphate → CO2 + Hydroxy ethyl Thiamin diphosphate | cytosol | 2.2.1.6 | SOS_RS07960 or (SOS_RS08655 and SOS_RS08650) | -
Lipoamide synthase | S-Acetyldihydrolipoamide + Thiamine diphosphate → Hydroxy ethyl Thiamin diphosphate + lipoamide | cytosol | 1.2.4.1 | SOS_RS08655 and SOS_RS08650 | -
Isoleucine Transaminase | 2-Oxoglutarate + L-isoleucine ⇌ 3-methyl-2-oxopentanoate + L-glutamate | cytosol | 2.6.1.42 | 1157393.3.1812_18.peg | -
Leucine Transaminase | 2-Oxoglutarate + L-leucine ⇌ 4-methyl-2-oxopentanoate + L-glutamate | cytosol | 2.6.1.42, 2.6.1.6, 2.6.1.67 | 1157393.3.1812_18.peg | -
Valine Transaminase | 2-Oxoglutarate + L-valine ⇌ 3-methyl-2-oxobutanoate + L-glutamate | cytosol | 2.6.1.42, 2.6.1.6 | 1157393.3.1812_18.peg | -

Subsystem: Valine, leucine, and isoleucine metabolism